One subsystem of The Consensus Genome-Scale Metabolic Model of Yeast (hongzhonglu/digital_cell_course), a genome-scale metabolic model of Saccharomyces cerevisiae S288C: 11 reactions and 9 genes.

1. NAD kinase, EC 2.7.1.23, 2.7.1.86
   ATP + NAD → ADP + H+ + NADP(+)  (cytoplasm)
   Genes: YEF1 or UTR1
   Evidence: PMID 15978040
   KEGG R00104; MetaNetX MNXR101882

2. NAD kinase, EC 2.7.1.23, 2.7.1.86
   ATP + NAD → ADP + H+ + NADP(+)  (mitochondrion)
   Genes: YEF1 or UTR1 or POS5
   Evidence: PMID 15978040
   KEGG R00104; MetaNetX MNXR101882

3. NADH kinase, EC 2.7.1.23, 2.7.1.86
   ATP + NADH → ADP + H+ + NADPH  (cytoplasm)
   Genes: YEF1 or UTR1
   Evidence: PMID 15978040
   KEGG R00105; MetaNetX MNXR106390

4. NADH kinase mitochondrial, EC 2.7.1.23, 2.7.1.86
   ATP + NADH → ADP + H+ + NADPH  (mitochondrion)
   Genes: YEF1 or UTR1 or POS5
   Evidence: PMID 15978040
   KEGG R00105; MetaNetX MNXR106390

5. NAPRtase, EC 6.3.4.21
   ATP + H+ + nicotinate + PRPP → ADP + diphosphate + nicotinic acid D-ribonucleotide + phosphate  (mitochondrion)
   Genes: NPT1
   KEGG R01724; MetaNetX MNXR101909

6. nicotinamidase, EC 3.5.1.19
   H2O + nicotinamide → ammonium + nicotinate  (cytoplasm)
   Genes: PNC1
   KEGG R01268; MetaNetX MNXR101977

7. NAPRtase, EC 6.3.4.21
   ATP + H+ + nicotinate + PRPP → ADP + diphosphate + nicotinic acid D-ribonucleotide + phosphate  (cytoplasm)
   Genes: NPT1
   KEGG R01724; MetaNetX MNXR101909

8. nicotinate-nucleotide adenylyltransferase, EC 2.7.7.1, 2.7.7.18
   ATP + H+ + nicotinic acid D-ribonucleotide → deamido-NAD(+) + diphosphate  (cytoplasm)
   Genes: NMA2 or NMA1
   Evidence: PMID 15078171
   KEGG R03005; MetaNetX MNXR101978

9. NAD synthase, EC 6.3.5.1
   ATP + deamido-NAD(+) + H2O + L-glutamine → AMP + diphosphate + H+ + L-glutamate + NAD  (cytoplasm)
   Genes: QNS1
   Evidence: PMID 12771147
   KEGG R00257; MetaNetX MNXR97678

10. nicotinate-nucleotide diphosphorylase (carboxylating), EC 2.4.2.19
   2 H+ + PRPP + quinolinate → CO2 + diphosphate + nicotinic acid D-ribonucleotide  (cytoplasm)
   Genes: BNA6
   KEGG R03348; MetaNetX MNXR101980

11. nicotinate-nucleotide diphosphorylase (carboxylating), EC 2.4.2.19
   2 H+ + PRPP + quinolinate → CO2 + diphosphate + nicotinic acid D-ribonucleotide  (mitochondrion)
   Genes: BNA6
   KEGG R03348; MetaNetX MNXR101980

Genes: YEF1, UTR1, POS5, QNS1, NPT1, PNC1, NMA2, NMA1, BNA6

Subsystem: Nicotinate and nicotinamide metabolism